Miscellaneous in Lactobacillus fermentum CECT 5716
Subsystem of AGORA2 Lactobacillus fermentum CECT 5716, a genome-scale metabolic model of Lactobacillus fermentum CECT 5716, version 2.01. It holds 13 reactions and 22 genes.
Reactions are grouped by the subsystem they have in other AGORA2 strains.

reaction | equation | compartment | EC | gene rule | PMID
Amide hydrolase | Amide + H2O <-> R total + Ammonium | cytoplasm | - | LC40_RS05860 or WP_014562403.1 or LC40_RS05465 or WP_014562053.1 | -
D-Glyceraldehyde 3-phosphate phosphatase | L-arginine + Glyceraldehyde 3-phosphate <-> H+ + L-N2-(2-Carboxyethyl)arginine + phosphate | cytoplasm | - | LC40_RS01170 or FA028_RS00475 | -
Carboxylic Acid Dissociation | CO2 + H2O <-> H+ + Bicarbonate | cytoplasm | 4.2.1.1 | LC40_RS06665 or WP_003617037.1 | -
Peptidylproline Cis-Trans-Isomerase | Peptidylproline-(Omega=0) <-> Peptidylproline-(Omega=180) | cytoplasm | 5.2.1.8 | WP_014562555.1 | -
alcohol:NAD+ oxidoreductase | 2-Hydroxymethylnaphthalene + NAD+ <-> 2-Naphthaldehyde + H+ + NADH | cytoplasm | - | LC40_RS04845 or LC40_RS09045 or WP_012391147.1 or LC40_RS08680 or WP_014562410.1 or WP_014562633.1 or LC40_RS01660 | -
alcohol:NAD+ oxidoreductase | 1-Hydroxymethylnaphthalene + NAD+ <-> 1-Naphthaldehyde + H+ + NADH | cytoplasm | - | LC40_RS01660 or WP_014562633.1 or WP_014562410.1 or LC40_RS08680 or WP_012391147.1 or LC40_RS09045 or LC40_RS04845 | -
Orthophosphoric-monoester phosphohydrolase (alkaline optimum) | H2O + Phosphate monoester <-> H+ + alcohol + phosphate | cytoplasm | - | FA028_RS08530 | -
primary_alcohol:NAD+ oxidoreductase | Primary alcohol + NAD+ <-> Aldehyde + H+ + NADH | cytoplasm | - | LC40_RS04845 or LC40_RS09045 or WP_012391147.1 or LC40_RS08680 or WP_014562410.1 or WP_014562633.1 or LC40_RS01660 | -
[Acetyl-CoA carboxylase] phosphate phosphohydrolase | [Acetyl-CoA carboxylase] phosphate + H2O <-> [Acetyl-CoA carboxylase] + H+ + phosphate | cytoplasm | - | WP_021349723.1 or WP_014562734.1 | -
Peroxidase (Multiple Substrates) | Hydrogen peroxide + methanol -> formaldehyde + 2 H2O | cytoplasm | 1.11.1.21, 1.11.1.6, 1.11.1.7 | FA028_RS09140 | -
Secondary_alcohol:NAD+ oxidoreductase | Secondary alcohol + NAD+ <-> H+ + Ketone + NADH | cytoplasm | - | LC40_RS04845 or WP_012391147.1 or LC40_RS09045 or WP_014562410.1 or LC40_RS08680 or LC40_RS01660 or WP_014562633.1 | -
CTP:D-Tagatose 6-Phosphate 1-Phosphotransferase | D-tagatofuranose 6-phosphate(2-) + CTP <-> D-tagatofuranose 1,6-bisphosphate(4-) + CDP + H+ | cytoplasm | - | LC40_RS08765 or LC40_RS07605 | -
ITP:D-Tagatose 6-Phosphate 1-Phosphotransferase | D-tagatofuranose 6-phosphate(2-) + ITP(3-) <-> D-tagatofuranose 1,6-bisphosphate(4-) + H+ + IDP(3-) | cytoplasm | - | LC40_RS07605 or LC40_RS08765 | -

Genes: LC40_RS05860, WP_014562403.1, LC40_RS05465, WP_014562053.1, LC40_RS01170, FA028_RS00475, LC40_RS06665, WP_003617037.1, WP_014562555.1, LC40_RS04845, LC40_RS09045, WP_012391147.1, LC40_RS08680, WP_014562410.1, WP_014562633.1, LC40_RS01660, FA028_RS08530, WP_021349723.1, WP_014562734.1, FA028_RS09140, LC40_RS08765, LC40_RS07605